Exchange and demand reactions in Burkholderia gladioli
Subsystem of Burkholderia.gladioli_4_model (LanCong07/maize), a genome-scale metabolic model of Burkholderia gladioli. It holds 4 reactions.

Boundary reactions, extracellular space, both ways: 2-Oxobutanoate; L-Fucose; Propanoyl phosphate.
Boundary reactions, cytosol, leaves the system: 4-Hydroxy-benzyl alcohol.